One subsystem of iYL1228 strain model KP6973, a genome-scale metabolic model of Klebsiella pneumoniae strain KP6973: 21 reactions and 28 genes.

reaction | equation | compartment | EC | gene rule | PMID
Enolase | D-Glycerate 2-phosphate <=> H2O + Phosphoenolpyruvate | cytosol | 4.2.1.11 | eno | -
Pyruvate kinase | ADP C10H12N5O10P2 + H+ + Phosphoenolpyruvate => ATP C10H12N5O13P3 + Pyruvate | cytosol | 2.7.1.40 | pykA or fabF or pykF | -
Phosphoenolpyruvate synthase | ATP C10H12N5O13P3 + H2O + Pyruvate => AMP C10H12N5O7P + 2 H+ + Phosphoenolpyruvate + Phosphate | cytosol | 2.7.9.2 | ppsA | -
Glucose-1-phosphatase | D-Glucose 1-phosphate + H2O => D-Glucose + Phosphate | periplasm | 3.1.3.10 | agp | -
Phosphoglycerate mutase | D-Glycerate 2-phosphate <=> 3-Phospho-D-glycerate | cytosol | 5.4.2.1, 5.4.2.11, 5.4.2.12 | gpmA or gpmB or yibO | -
Phosphoglycerate kinase | 3-Phospho-D-glycerate + ATP C10H12N5O13P3 <=> 3-Phospho-D-glyceroyl phosphate + ADP C10H12N5O10P2 | cytosol | 2.7.2.3 | pgk | -
Glyceraldehyde-3-phosphate dehydrogenase | Glyceraldehyde 3-phosphate + Nicotinamide adenine dinucleotide + Phosphate <=> 3-Phospho-D-glyceroyl phosphate + H+ + Nicotinamide adenine dinucleotide - reduced | cytosol | 1.2.1.12, 1.2.1.59 | gapA | -
Fructose 6-phosphate aldolase | D-Fructose 6-phosphate <=> Dihydroxyacetone + Glyceraldehyde 3-phosphate | cytosol | 4.1.2 | talC | -
Fructose-bisphosphate aldolase | D-Fructose 1,6-bisphosphate <=> Dihydroxyacetone phosphate + Glyceraldehyde 3-phosphate | cytosol | 4.1.2.13 | fbaA or fbaB | -
Triose-phosphate isomerase | Dihydroxyacetone phosphate <=> Glyceraldehyde 3-phosphate | cytosol | 5.3.1.1 | tpiA or KPN_01120 | -
Fructose-bisphosphatase | D-Fructose 1,6-bisphosphate + H2O => D-Fructose 6-phosphate + Phosphate | cytosol | 3.1.3.11 | fbp or glpX | -
Phosphofructokinase | ATP C10H12N5O13P3 + D-Fructose 6-phosphate => ADP C10H12N5O10P2 + D-Fructose 1,6-bisphosphate + H+ | cytosol | 2.7.1.11 | pfkA or pfkB | -
Glucose-6-phosphate isomerase | D-Glucose 6-phosphate <=> D-Fructose 6-phosphate | cytosol | 5.3.1.9 | pgi | -
Glucose-6-phosphate phosphatase | D-Glucose 6-phosphate + H2O => D-Glucose + Phosphate | cytosol | 3.1.3.58, 3.1.3.9 | ybiV | -
Hexokinase (D-glucose:ATP) | ATP C10H12N5O13P3 + D-Glucose => ADP C10H12N5O10P2 + D-Glucose 6-phosphate + H+ | cytosol | 2.7.1.1, 2.7.1.2 | glk | -
1,4-alpha-glucan branching enzyme (glycogen -> bglycogen) | Glycogen C6H10O5 => Branching glycogen | cytosol | 2.4.1.18 | glgB | -
Glycogen phosphorylase | Branching glycogen + Phosphate => D-Glucose 1-phosphate | cytosol | 2.4.1.1 | malP | -
Glucose-1-phosphate adenylyltransferase | ATP C10H12N5O13P3 + D-Glucose 1-phosphate + H+ => ADPglucose C16H23N5O15P2 + Diphosphate | cytosol | 2.7.7.27 | glgC | -
Glycogen synthase (ADPGlc) | ADPglucose C16H23N5O15P2 => ADP C10H12N5O10P2 + Glycogen C6H10O5 + H+ | cytosol | 2.4.1.21 | glgA | -
Glycogen phosphorylase | Glycogen C6H10O5 + Phosphate => D-Glucose 1-phosphate | cytosol | - | malP | -
Glycogen debranching enzyme (bglycogen -> glycogen) | Branching glycogen => Glycogen C6H10O5 | cytosol | 2.4.1.18 | glgX | -

Subsystem: Glycolysis/Gluconeogenesis